test_functions (tlawrence3/Tasmanian-Devil): Exchange and demand reactions
Organism: Saccharomyces cerevisiae S288C
34 reactions.

Boundary reactions, extracellular space, leaves the system: 2 methyl 1 butanol; 2_phenylethanol; 4_Aminobutanoate; R R 2 3 Butanediol; CO2; L_Cysteine; L_Glutamine; Guanine; isobutyl_alcohol; Ornithine; Thymine; tetradecanoate n C140.
Boundary reactions, extracellular space, both ways: Adenine; L_Alanine; L_Arginine; L_Aspartate; D_Glucose; L_Glutamate; Glycine; Guanosine; L_Histidine; L_Isoleucine; L_Leucine; L_Lysine; L_Methionine; L_Phenylalanine; L_Proline; Riboflavin; L_Serine; L_Threonine; L_Tryptophan; L_Tyrosine; L_Valine; Xanthosine.